Synthesis and degradation of ketone bodies in Acidianus hospitalis (strain W1)
Subsystem of Path2Models BMID000000141911, a genome-scale metabolic model of Acidianus hospitalis (strain W1). It holds 2 reactions and 2 genes.
The model assigns no subsystems; reactions are grouped by the KEGG pathway of their KEGG reaction, so a group may be only a fragment of its pathway. Arrows are two-way because the pipeline did not curate directions.

1. acetyl-CoA:acetoacetyl-CoA C-acetyltransferase (thioester-hydrolysing, carboxymethyl-forming) (MNXR2982_i), EC 2.3.3.10, 4.1.3.5
   H(+) + CoA + (3S)-3-hydroxy-3-methylglutaryl-CoA(5-) ⇌ acetoacetyl-CoA(4-) + H2O + acetyl-CoA(4-)  (intracellular)
   Genes: AHOS_RS06720 [Ahos_1302]
   KEGG R01978

2. Acetyl-CoA:acetyl-CoA C-acetyltransferase (MNXR341_i), EC 2.3.1.16, 2.3.1.9
   CoA + acetoacetyl-CoA(4-) ⇌ 2 acetyl-CoA(4-)  (intracellular)
   Genes: AHOS_RS11250 [Ahos_2176]
   KEGG R00238

Genes: AHOS_RS11250, AHOS_RS06720